One subsystem of Lachnospiraceae_bacterium_JC7_SEED_model (LuisSoares/MMinte), a genome-scale metabolic model of Lachnospiraceae bacterium JC7: 18 reactions and 39 genes.
The model file names no subsystems; reactions are grouped by the subsystem or pathway that their identifiers have in BiGG, VMH, KEGG or MetaCyc, so a group may be only a fragment of its pathway.

- ATP + L-Aspartate ⇌ ADP + 4-Phospho-L-aspartate in the cytosol_0. ATP:L-aspartate 4-phosphotransferase (EC 2.7.2.4), encoded by (fig|1165092.3.peg.1142 or fig|1165092.3.peg.193) or (fig|1165092.3.peg.2136 or RefSeq.1165092.3.ALYD01000027.CDS.6801.7688.fwd).
- NADPH + H+ + 4-Phospho-L-aspartate → NADP + Phosphate + L-Aspartate4-semialdehyde in the cytosol_0. L-Aspartate-4-semialdehyde:NADP+ oxidoreductase (phosphorylating) (EC 1.2.1.11), encoded by (fig|1165092.3.peg.1655 or RefSeq.1165092.3.ALYD01000016.CDS.25801.26883.rev) or (fig|1165092.3.peg.1655 or RefSeq.1165092.3.ALYD01000016.CDS.25801.26883.rev).
- NAD + L-Homoserine ⇌ NADH + H+ + L-Aspartate4-semialdehyde in the cytosol_0. L-Homoserine:NAD+ oxidoreductase (EC 1.1.1.3), encoded by (RefSeq.1165092.3.ALYD01000021.CDS.27674.28966.fwd or RefSeq.1165092.3.ALYD01000006.CDS.5713.6957.rev or fig|1165092.3.peg.1892 or fig|1165092.3.peg.791) or (RefSeq.1165092.3.ALYD01000021.CDS.27674.28966.fwd or RefSeq.1165092.3.ALYD01000006.CDS.5713.6957.rev or fig|1165092.3.peg.1892 or fig|1165092.3.peg.791).
- NADP + L-Homoserine ⇌ NADPH + H+ + L-Aspartate4-semialdehyde in the cytosol_0. L-Homoserine:NADP+ oxidoreductase (EC 1.1.1.3), encoded by (RefSeq.1165092.3.ALYD01000021.CDS.27674.28966.fwd or RefSeq.1165092.3.ALYD01000006.CDS.5713.6957.rev or fig|1165092.3.peg.1892 or fig|1165092.3.peg.791) or (RefSeq.1165092.3.ALYD01000021.CDS.27674.28966.fwd or RefSeq.1165092.3.ALYD01000006.CDS.5713.6957.rev or fig|1165092.3.peg.1892 or fig|1165092.3.peg.791).
- ATP + Glycerate ⇌ ADP + H+ + 3-Phosphoglycerate in the cytosol_0. ATP:(R)-glycerate 3-phosphotransferase (EC 2.7.1.31), encoded by (RefSeq.1165092.3.ALYD01000012.CDS.3601.4743.rev or fig|1165092.3.peg.1350) or fig|1165092.3.peg.198.
- NAD + 3-Phosphoglycerate ⇌ NADH + H+ + 3-Phosphonooxypyruvate in the cytosol_0. 3-Phospho-D-glycerate:NAD+ 2-oxidoreductase (EC 1.1.1.95), encoded by fig|1165092.3.peg.658 or fig|1165092.3.peg.2295 or fig|1165092.3.peg.948 or fig|1165092.3.peg.961.
- 2-Oxoglutarate + phosphoserine ⇌ L-Glutamate + 3-Phosphonooxypyruvate in the cytosol_0. 3-Phosphoserine:2-oxoglutarate aminotransferase (EC 2.6.1.52), encoded by RefSeq.1165092.3.ALYD01000031.CDS.12748.13830.rev or fig|1165092.3.peg.2296.
- H2O + phosphoserine → Phosphate + L-Serine in the cytosol_0. O phospho L serine phosphohydrolase (EC 3.1.3.3), encoded by RefSeq.1165092.3.ALYD01000026.CDS.1.935.rev or RefSeq.1165092.3.ALYD01000037.CDS.23287.23922.rev or RefSeq.1165092.3.ALYD01000010.CDS.87062.88294.fwd.
- L-Serine → NH3 + Pyruvate in the cytosol_0. L-serine ammonia-lyase (EC 4.2.1.13, 4.3.1.17, 4.3.1.19), encoded by fig|1165092.3.peg.716 and fig|1165092.3.peg.717.
- H2O + Glycine + 5-10-Methylenetetrahydrofolate ⇌ L-Serine + Tetrahydrofolate in the cytosol_0. 5,10-Methylenetetrahydrofolate:glycine hydroxymethyltransferase (EC 2.1.2.1), encoded by fig|1165092.3.peg.1579.
- L-Serine + Indoleglycerol phosphate → H2O + L-Tryptophan + Glyceraldehyde3-phosphate in the cytosol_0. L serine hydro lyase adding 1 C indol 3 ylglycerol 3 phosphate L tryptophan and glyceraldehyde 3 phosphate forming (EC 4.2.1.20), encoded by fig|1165092.3.peg.687 and fig|1165092.3.peg.688.
- Tetrahydrofolate + S-Aminomethyldihydrolipoylprotein → NH3 + 5-10-Methylenetetrahydrofolate + Dihydrolipolprotein in the cytosol_0. S aminomethyldihydrolipoylprotein 6S tetrahydrofolate aminomethyltransferase ammonia forming (EC 2.1.2.10), encoded by fig|1165092.3.peg.1153.
- NADP + Choline ⇌ NADPH + H+ + Betaine aldehyde in the cytosol_0. rxn12191 (EC 1.1.1.-, 1.1.1.1), encoded by fig|1165092.3.peg.1449 or fig|1165092.3.peg.2373 or fig|1165092.3.peg.2818 or fig|1165092.3.peg.1717 or fig|1165092.3.peg.2440.
- NAD + Choline ⇌ NADH + H+ + Betaine aldehyde in the cytosol_0. choline dehydrogenase (EC 1.1.1.1), encoded by fig|1165092.3.peg.1449 or fig|1165092.3.peg.2373 or fig|1165092.3.peg.2818 or fig|1165092.3.peg.1717 or fig|1165092.3.peg.2440.
- H2O + O-Phospho-L-homoserine → Phosphate + L-Threonine in the cytosol_0. O phospho L homoserine phosphate lyase adding waterL threonine forming (EC 4.2.3.1, 4.2.99.2), encoded by RefSeq.1165092.3.ALYD01000069.CDS.1.1460.rev.
- L-Threonine → NH3 + 2-Oxobutyrate in the cytosol_0. L threonine ammonia lyase 2 oxobutanoate forming (EC 4.3.1.19), encoded by fig|1165092.3.peg.563.
- L-Threonine ⇌ Glycine + Acetaldehyde in the cytosol_0. L threonine acetaldehyde lyase glycine forming (EC 4.1.2.5), encoded by fig|1165092.3.peg.2273.
- Glycine + L-Arginine ⇌ Ornithine + Glycocyamine in the cytosol_0. L-Arginine:glycine amidinotransferase (EC 2.1.4.1), encoded by fig|1165092.3.peg.1444 or RefSeq.1165092.3.ALYD01000013.CDS.16727.17413.rev or fig|1165092.3.peg.2021.

Subsystem: Glycine, serine and threonine metabolism